AGORA2 Bacillus cereus HuB13 1: Aminobenzoate degradation
Organism: Bacillus cereus HuB13 1
8 reactions and 17 genes.

1. 4 hydroxybenzoate carboxy lyase phenol forming (4HBZCL)
   4-hydroxybenzoate + H+ ⇌ CO2 + Phenol  (cytosol)
   Genes: IGG_RS25285

2. Aryl dialkyl phosphate hydrolase (ADAPH)
   Aryl dialkyl phosphate + H2O ⇌ Dialkyl phosphate + H+ + Phenol  (cytosol)
   Genes: IGG_RS06300 or WP_000687366.1

3. 4-Nitrophenyl phosphate phosphohydrolase (4NTPPH2), EC 3.1.3.1, 3.1.3.2, 3.1.3.41
   4-nitrophenyl phosphate(2-) + H2O → H+ + phosphate + 4-Hydroxynitrobenzene, p-Nitrophenol  (cytosol)
   Genes: WP_000454752.1 or WP_000435017.1 or WP_000750566.1 or IGG_RS25325 or IGG_RS19725 or WP_000935930.1 or WP_000880691.1 or WP_000714912.1 or WP_000434873.1 or WP_000418920.1

4. 4-aminobenzoate,NADPH:oxygen oxidoreductase (1-hydroxylating, decarboxylating) (ABZOOR)
   4-Aminobenzoate + 2 H+ + NADPH + O2 → 4-Aminophenol + CO2 + H2O + NADP+  (cytosol)
   Genes: IGG_RS16660

5. 4-aminobenzoate,NADH:oxygen oxidoreductase (1-hydroxylating, decarboxylating) (ABZOR)
   4-Aminobenzoate + 2 H+ + NADH + O2 → 4-Aminophenol + CO2 + H2O + NAD+  (cytosol)
   Genes: IGG_RS16660

6. Acylamide aminohydrolase (BZAMAH), EC 3.5.1.4
   Benzamide + H2O → benzoate + Ammonium  (cytosol)
   Genes: IGG_RS23715

7. Digallate acylhydrolase (DGLTAH)
   Digallate + H2O ⇌ 2 Gallate + H+  (cytosol)
   Genes: WP_000594883.1

8. mandelamide hydrolase (MNDLMDH)
   H2O + (R)-Mandelamide ⇌ Ammonium + (R)-Mandelate  (cytosol)
   Genes: WP_000858061.1

Genes: IGG_RS25285, WP_000454752.1, WP_000435017.1, WP_000750566.1, IGG_RS25325, IGG_RS19725, WP_000935930.1, WP_000880691.1, WP_000714912.1, WP_000434873.1, WP_000418920.1, IGG_RS16660, IGG_RS06300, WP_000687366.1, IGG_RS23715, WP_000594883.1, WP_000858061.1